One subsystem of AGORA2 Streptococcus agalactiae GB00115, a genome-scale metabolic model of Streptococcus agalactiae GB00115, version 2.01: 11 reactions and 11 genes.

1. acetyl-CoA C-acyltransferase (butanoyl-CoA) (r), EC 2.3.1.16
   Acetyl-CoA + Butanoyl-CoA ⇌ 3-Oxohexanoyl-CoA + CoA  (cytosol)
   Genes: SAG0312_RS116180 or (WP_000796102.1 or SAG0312_RS116180)

2. acetyl-CoA C-acyltransferase (hexanoyl-CoA) (r), EC 2.3.1.16
   Acetyl-CoA + Hexanoyl-CoA (n-C6:0CoA) ⇌ 3-Oxooctanoyl-CoA + CoA  (cytosol)
   Genes: SAG0312_RS116180

3. acetyl-CoA C-acyltransferase (octanoyl-CoA) (r), EC 2.3.1.16
   Acetyl-CoA + Octanoyl-CoA (n-C8:0CoA) ⇌ 3-Oxodecanoyl-CoA + CoA  (cytosol)
   Genes: SAG0312_RS116180

4. acetyl-CoA C-acyltransferase (decanoyl-CoA) (r), EC 2.3.1.16
   Acetyl-CoA + Decanoyl-CoA (n-C10:0CoA) ⇌ 3-Oxododecanoyl-CoA + CoA  (cytosol)
   Genes: SAG0312_RS116180

5. acetyl-CoA C-acyltransferase (dodecanoyl-CoA) (r), EC 2.3.1.16
   Acetyl-CoA + Dodecanoyl-CoA (n-C12:0CoA) ⇌ 3-Oxotetradecanoyl-CoA + CoA  (cytosol)
   Genes: SAG0312_RS116180

6. acetyl-CoA C-acyltransferase (tetradecanoyl-CoA) (r), EC 2.3.1.16
   Acetyl-CoA + Tetradecanoyl-CoA (n-C14:0CoA) ⇌ 3-oxopalmitoyl-CoA(4-) + CoA  (cytosol)
   Genes: SAG0312_RS116180

7. Acetyl Coenzyme A Acp Transacylase, EC 2.3.1.38
   acyl carrier protein + Acetyl-CoA ⇌ Acetyl-ACP + CoA  (cytosol)
   Genes: (SAG0312_RS119615 or SAG0312_RS113635) and SAG0312_RS119640

8. (3S)-3-Hydroxyacyl-CoA:NAD+ oxidoreductase
   (S)-3-Hydroxyacyl-CoA + NAD+ ⇌ 3-Oxoacyl-CoA + H+ + NADH  (cytosol)
   Genes: SAG0312_RS115205

9. (S)-3-Hydroxybutanoyl-CoA:NADP+ oxidoreductase
   3-Hydroxybutanoyl-CoA + NADP+ ⇌ Acetoacetyl-CoA + 2 H+ + NADPH  (cytosol)
   Genes: SAG0312_RS115205 or WP_000153121.1

10. Malonyl Coenzyme A-Acp Transacylase, EC 2.3.1.85
   acyl carrier protein + Malonyl-CoA ⇌ CoA + Malonyl-[acyl-carrier protein]  (cytosol)
   Genes: SAG0312_RS119625 or WP_001044787.1

11. Palmitoyl-CoA:retinol O-acyltransferase
   O2 + Palmitoyl-CoA (n-C16:0CoA) + All-trans-Retinol → Retinyl Palmitate + CoA + H2O  (cytosol)
   Genes: SAG0312_RS118245 or WP_032456148.1

Genes: SAG0312_RS116180, WP_000796102.1, SAG0312_RS119615, SAG0312_RS113635, SAG0312_RS119640, SAG0312_RS115205, WP_000153121.1, SAG0312_RS119625, WP_001044787.1, SAG0312_RS118245, WP_032456148.1

Subsystem: Fatty acid oxidation